A KEGG organism pathway
Organism: Streptomyces sp. JH002 (Prokaryotes > Bacteria > Actinomycetota > Streptomyces)
Genes are placed on KEGG's reference pathway by orthology. The organism may not use every step.

## Reactions
* trans,trans-Farnesyl diphosphate => Presqualene diphosphate. 2 trans,trans-Farnesyl diphosphate <=> Diphosphate + Presqualene diphosphate (R00702, EC 2.5.1.21). Catalysed by farnesyl-diphosphate farnesyltransferase: H7827_06885.
* Presqualene diphosphate => Squalene. Presqualene diphosphate + NADPH + H+ <=> Diphosphate + Squalene + NADP+ (R02872, EC 2.5.1.21). Catalysed by farnesyl-diphosphate farnesyltransferase: H7827_06885.

This pathway is Steroid biosynthesis - Streptomyces sp. JH002.
KEGG pathway strj00100
Class: Metabolism > Lipid metabolism
